Cardiolipin Biosynthesis CL(a-13:0/i-14:0/a-25:0/i-15:0) (SMP0045997, PW046903)

Organism: Homo sapiens
Category: Disease

Description
Cardiolipin (CL) is an important component of the inner mitochondrial membrane where it constitutes about 20% of the total lipid composition. It is essential for the optimal function of numerous enzymes that are involved in mitochondrial energy metabolism. (Wikipedia) Cardiolipin biosynthesis occurs mainly in the mitochondria, but there also exists an alternative synthesis route for CDP-diacylglycerol that takes place in the endoplasmic reticulum. This second route may supplement this pathway. All membrane-localized enzymes are coloured dark green in the image. First, dihydroxyacetone phosphate (or glycerone phosphate) from glycolysis is used by the cytosolic enzyme glycerol-3-phosphate dehydrogenase [NAD(+)] to synthesize sn-glycerol 3-phosphate. Second, the mitochondrial outer membrane enzyme glycerol-3-phosphate acyltransferase esterifies an acyl-group to the sn-1 position of sn-glycerol 3-phosphate to form 1-acyl-sn-glycerol 3-phosphate (lysophosphatidic acid or LPA). Third, the enzyme 1-acyl-sn-glycerol-3-phosphate acyltransferase converts LPA into phosphatidic acid (PA or 1,2-diacyl-sn-glycerol 3-phosphate) by esterifying an acyl-group to the sn-2 position of the glycerol backbone. PA is then transferred to the inner mitochondrial membrane to continue cardiolipin synthesis. Fourth, magnesium-dependent phosphatidate cytidylyltransferase catalyzes the conversion of PA into CDP-diacylglycerol. Fifth, CDP-diacylglycerol--glycerol-3-phosphate 3-phosphatidyltransferase synthesizes phosphatidylglycerophosphate (PGP). Sixth, phosphatidylglycerophosphatase and protein-tyrosine phosphatase dephosphorylates PGP to form phosphatidylglycerol (PG). Last, cardiolipin synthase catalyzes the synthesis of cardiolipin by transferring a phosphatidyl group from a second CDP-diacylglycerol to PG. It requires a divalent metal cation cofactor. Newly synthesized cardiolipins undergo remodeling, a process carried out by the enzyme tafazzin. A mutated tafazzin gene disrupts this post-synthetic remodeling and causes Barth syndrome (BTHS), an X-linked human disease (PMID: 16973164). BTHS patients seem to lack acyl specificity and consequently, many potential cardiolipin species can exist (PMID: 16226238).

Proteins
Phosphatidate cytidylyltransferase 2 (CDS2, O95674); Cardiolipin synthase (CRLS1, Q9UJA2); CDP-diacylglycerol--glycerol-3-phosphate 3-phosphatidyltransferase, mitochondrial (PGS1, Q32NB8); Glycerol-3-phosphate acyltransferase 1, mitochondrial (GPAM, Q9HCL2); Glycerol-3-phosphate dehydrogenase [NAD(+)], cytoplasmic (GPD1, P21695); Phosphatidylglycerophosphatase and protein-tyrosine phosphatase 1 (PTPMT1, Q8WUK0); 1-acyl-sn-glycerol-3-phosphate acyltransferase epsilon (AGPAT5, Q9NUQ2)

Metabolites
Anteisotridecanoyl-CoA; CDP-DG(a-13:0/i-14:0); CDP-DG(a-25:0/i-15:0); CL(a-13:0/i-14:0/a-25:0/i-15:0); Coenzyme A; Cytidine monophosphate; Cytidine triphosphate; Dihydroxyacetone phosphate; Glycerol 3-phosphate; Hydrogen Ion; Isotetradecanoyl-CoA; LPA(a-13:0/0:0); NAD; NADH; PA(a-13:0/i-14:0); PG(a-13:0/i-14:0); PGP(a-13:0/i-14:0); Phosphate; Pyrophosphate; Water

Steps
1. NADH + Dihydroxyacetone phosphate + Hydrogen Ion => NAD + Glycerol 3-phosphate; catalyst: Glycerol-3-phosphate dehydrogenase [NAD(+)], cytoplasmic (GPD1)
2. Anteisotridecanoyl-CoA + Glycerol 3-phosphate => Coenzyme A + LPA(a-13:0/0:0); catalyst: Glycerol-3-phosphate acyltransferase 1, mitochondrial (GPAM)
3. LPA(a-13:0/0:0) + Isotetradecanoyl-CoA => Coenzyme A + PA(a-13:0/i-14:0); catalyst: 1-acyl-sn-glycerol-3-phosphate acyltransferase epsilon (AGPAT5)
4. Cytidine triphosphate + PA(a-13:0/i-14:0) => CDP-DG(a-13:0/i-14:0) + Pyrophosphate; catalyst: Phosphatidate cytidylyltransferase 2 (CDS2); EC 2.7.7.41
5. CDP-DG(a-13:0/i-14:0) + Glycerol 3-phosphate => Cytidine monophosphate + PGP(a-13:0/i-14:0); catalyst: CDP-diacylglycerol--glycerol-3-phosphate 3-phosphatidyltransferase, mitochondrial (PGS1); EC 2.7.8.5
6. Water + PGP(a-13:0/i-14:0) => PG(a-13:0/i-14:0) + Phosphate; catalyst: Phosphatidylglycerophosphatase and protein-tyrosine phosphatase 1 (PTPMT1)
7. CDP-DG(a-25:0/i-15:0) + PG(a-13:0/i-14:0) => Cytidine monophosphate + CL(a-13:0/i-14:0/a-25:0/i-15:0); catalyst: Cardiolipin synthase (CRLS1)

Linked pathways
Glycolysis via Dihydroxyacetone phosphate

References
PMID 16678169, PMID 21173190, PMID 22409430, PMID 18238778, PMID 16460752, PMID 24549054, PMID 7772607, PMID 14702039, PMID 17974005